Chlorocyclohexane and chlorobenzene degradation in Porphyromonas gingivalis
Subsystem of 837.83 (emmamglass/PATHGENN), a genome-scale metabolic model of Porphyromonas gingivalis. It holds 5 reactions and 1 gene.
The model file names no subsystems; reactions are grouped by the subsystem or pathway that their identifiers have in BiGG, VMH, KEGG or MetaCyc, so a group may be only a fragment of its pathway.
Identifiers like thc:TCCBUS3UF1_17280 are KEGG genes, often of other species, which seem to stand in for this genome's matching genes.

- trans-4-Carboxymethylenebut-2-en-4-olide + H2O <-> Maleylacetate + H+ in the cytosol. 4-carboxymethylenebut-2-en-4-olide lactonohydrolase (EC 3.1.1.45), encoded by thc:TCCBUS3UF1_17280.
- 4-Carboxymethylenebut-2-en-4-olide + H2O <-> H+ + Maleylacetate in the cytosol. 4-Carboxymethylenebut-2-en-4-olide lactonohydrolase (EC 3.1.1.45), encoded by thc:TCCBUS3UF1_17280.
- 2,5-Dichloro-carboxymethylenebut-2-en-4-olide + H2O -> 2,5-Dichloro-4-oxohex-2-enedioate + H+ in the cytosol. 4-carboxymethylenebut-2-en-4-olide lactonohydrolase (EC 3.1.1.45), encoded by thc:TCCBUS3UF1_17280.
- 2,3,5-Trichlorodienelactone + H2O -> 2,3,5-Trichloromaleylacetate + H+ in the cytosol. 2,3,5-trichlorodienelactone lactonohydrolase (EC 3.1.1.45), encoded by thc:TCCBUS3UF1_17280.
- Protoanemonin + H2O <-> cis-Acetylacrylate + H+ in the cytosol. Protoanemonin lactonohydrolase (EC 3.1.1.45), encoded by thc:TCCBUS3UF1_17280.